CH (cumbof/muODE): cob(II)yrinate a,c-diamide biosynthesis I (early cobalt insertion)
Organism: an organism or community that the file does not name
10 reactions and 6 genes.

1. S-Adenosyl-L-methionine:uroporphyrin-III C-methyltransferase, EC 2.1.1.107
   2 S-Adenosyl-L-methionine + UroporphyrinogenIII <-> H+ + 2 S-Adenosyl-homocysteine + Precorrin 2  (cytosol)
   Genes: CP036523_1_394
   KEGG R03194; MetaNetX MNXR105137

2. precorrin-3B C17-methyltransferase, EC 2.1.1.272
   S-Adenosyl-L-methionine + Cobalt-precorrin 3 <-> S-Adenosyl-homocysteine + Cobalt-precorrin 4  (cytosol)
   KEGG R05809; MetaNetX MNXR96833

3. S-adenosyl-L-methionine:uroporphyrinogen-III C-methyltransferase, EC 2.1.1.107
   S-Adenosyl-L-methionine + UroporphyrinogenIII <-> H+ + S-Adenosyl-homocysteine + Precorrin 1  (cytosol)
   Genes: CP036523_1_394
   KEGG R07237; MetaNetX MNXR110922

4. S-adenosyl-L-methionine:precorrin-1 C-methyltransferase, EC 2.1.1.107
   S-Adenosyl-L-methionine + Precorrin 1 <-> S-Adenosyl-homocysteine + Precorrin 2  (cytosol)
   Genes: CP036523_1_394
   KEGG R07238; MetaNetX MNXR110923

5. S-adenosyl-L-methionine:cobalt-precorrin-5B (C1)-methyltransferase, EC 2.1.1.195
   S-Adenosyl-L-methionine + Cobalt-precorrin 5B <-> S-Adenosyl-homocysteine + Cobalt-precorrin 6  (cytosol)
   Genes: CP036523_1_384
   KEGG R07773; MetaNetX MNXR96835

6. S-adenosyl-L-methionine:cobalt-factor-II C20-methyltransferase, EC 2.1.1.151
   S-Adenosyl-L-methionine + Cobalt-precorrin 2 <-> S-Adenosyl-homocysteine + Cobalt-factor III  (cytosol)
   Genes: CP036523_1_392

7. Cobaltochelatase, EC 4.99.1.3
   Precorrin 2 + Co2+ -> 3 H+ + Cobalt-precorrin 2  (cytosol)
   Genes: CP036523_1_391

8. Cobalt-precorrin-2 C(20)-methyltransferase, EC 2.1.1.151
   S-Adenosyl-L-methionine + Cobalt-precorrin 2 -> H+ + S-Adenosyl-homocysteine + Cobalt-precorrin 3  (cytosol)
   Genes: CP036523_1_392
   MetaNetX MNXR96832

9. cobyrinate:L-glutamine amido-ligase (ADP-forming), EC 6.3.5.11
   2 H2O + 2 ATP + 2 L-Glutamine + Cobyrinate -> 2 Phosphate + 2 H+ + 2 ADP + 2 L-Glutamate + Cob(II)yrinate diamide  (cytosol)
   Genes: CP036523_1_379

10. cobalt-precorrin 5A acylhydrolase, EC 3.7.1.12
   H2O + Cobalt-precorrin 5 <-> H+ + Acetaldehyde + Cobalt-precorrin 5B  (cytosol)
   Genes: CP036523_1_388